Reactions with no subsystem in Pseudomonas fluorescens NCIMB 11764
Subsystem of AGORA2 Pseudomonas fluorescens NCIMB 11764, a genome-scale metabolic model of Pseudomonas fluorescens NCIMB 11764, version 2.01. It holds 2 reactions and 1 gene.

reaction | equation | compartment | EC | gene rule | PMID
Delta 1-pyrroline-2-carboxylate reductase, reversible | NAD+ + L-proline <=> 1-pyrroline-2-carboxylate + 2 H+ + NADH | cytoplasm | - | 1221522.3.2753.peg | -
bio1 | 0.0079397 10-Formyltetrahydrofolate + 0.0079397 2-Demethylmenaquinone 8 + 0.0079397 5-Methyltetrahydrofolate + 0.0079397 acyl carrier protein + 0.0018061 Peptidoglycan polymer (n subunits) + 0.0079397 Adenosylcobalamin + 0.26756 L-alanine + 0.0079397 S-Adenosyl-L-methionine + 0.1934 L-arginine + 0.14833 L-asparagine + 0.14833 L-aspartate + 41.2914 ATP + 0.0079397 calcium(2+) + 0.0079397 Chloride + 0.0085871 cardiolipin (tetraoctadecanoyl, n-C18:0) + 0.0085871 cardiolipin (14-methyl-hexadecanoyl, anteiso-C17) + 0.0085871 cardiolipin (15-methyl-hexadecanoyl, iso-C17) + 0.0079397 CoA + 0.0079397 Co2+ + 0.025039 core oligosaccharide lipid A + 0.026124 CTP + 0.0079397 Cu2+ + 0.056954 L-cysteine + 0.011017 dATP + 0.015854 dCTP + 0.015854 dGTP + DNA replication + 0.02504 dTDP-L-rhamnose + 0.011017 dTTP + 0.0079397 FAD + 0.0079397 Fe2+ + 0.0079397 Fe3+ + 0.261 L-glutamine + 0.261 L-glutamate + 0.40933 Glycine + 0.0079397 Reduced glutathione + 0.042403 GTP + 41.257 H+ + 0.081948 L-histidine + 0.27043 L-isoleucine + 0.0079397 potassium + 0.02504 KDO(2)-lipid IV(A) with laurate + 0.34746 L-leucine + 0.3237 L-lysine + 0.1135 L-methionine + 0.0079397 magnesium + 0.0079397 Mn2+ + 0.0079397 Menaquinone 8 + 0.0079397 NAD+ + 0.0079397 NADP+ + 0.0085871 phosphatidylethanolamine (dioctadecanoyl, n-C18:0) + 0.0085871 Phosphatidylethanolamine (14-methyl-hexadecanoyl, anteiso-C17) + 0.0085871 Phosphatidylethanolamine (15-methyl-hexadecanoyl, iso-C17) + 0.0085871 Phosphatidylglycerol (dioctadecanoyl, n-C18:0) + 0.0085871 Phosphatidylglycerol (14-methyl-hexadecanoyl, anteiso-C17) + 0.0085871 Phosphatidylglycerol (15-methyl-hexadecanoyl, iso-C17) + 0.17619 L-phenylalanine + 0.0079397 Protoheme + 0.16103 L-proline + Protein biosynthesis + 0.0079397 Putrescine + 0.0079397 Pyridoxal 5-phosphate + 0.0079397 Ubiquinone-8 + 0.0079397 Riboflavin + RNA transcription + 0.21675 L-serine + 0.0079397 Siroheme + 0.0079397 sulfate + 0.0079397 Spermidine + 0.0079397 5,6,7,8-Tetrahydrofolate + 0.0079397 Thiamine diphosphate + 0.18684 L-threonine + 0.054496 L-tryptophan + 0.11104 L-tyrosine + 0.0018061 Undecaprenyl diphosphate + 0.028225 UTP + 0.30772 L-valine + 0.0079397 Zinc => 0.0072242 Peptidoglycan polymer (n-1 subunits) + 41.257 ADP + 0.0079397 apoprotein + Produced biomass + 0.0079397 Cobinamide + 0.0079397 5,6-Dimethylbenzimidazole + 45.354 H2O + 41.2491 phosphate + 0.18489 Diphosphate | cytoplasm | - | - | -